Cysteine Metabolism in Homo sapiens
Subsystem of Empty model structure (CompBtBs/DenoisingFBA), a genome-scale metabolic model of Homo sapiens. It holds 6 reactions and 3 genes.
The model file names no subsystems; reactions are grouped by the subsystem or pathway that their identifiers have in BiGG, VMH, KEGG or MetaCyc, so a group may be only a fragment of its pathway.

1. GOT1 (CYSTA), EC 2.6.1.1, 2.6.1.3
   AKGc + cysteinec → glutamatec + mercaptopyruvatec  (cytosol)
   Genes: GOT1

2. 3-mercaptopyruvate sulfurtransferase (MCPST), EC 2.8.1.2
   cyanc + mercaptopyruvatec → Hc + pyruvatec + tcyntc  (cytosol)
   Genes: MPST

3. 3SALATAc (3SALATAi), EC 2.6.1.1
   3sulfinoalaninec + AKGc + Hc → 3sulfinopyruvatec + glutamatec  (cytosol)
   Genes: GOT1

4. 3SPYRSTc (3SPYRSP), EC 3.13.1
   3sulfinopyruvatec + H2Oc → Hc + pyruvatec + sulfitec  (cytosol)

5. 3SALATAm (3SALATAim), EC 2.6.1.1
   3sulfinoalaninem + AKGm + Hm → 3sulfinopyruvatem + glutamatem  (mitochondrium)
   Genes: GOT2

6. 3SPYRSTm (3SPYRSPm), EC 3.13.1
   3sulfinopyruvatem + H2Om → Hm + pyruvatem + sulfitem  (mitochondrium)

Genes: GOT1, MPST, GOT2